One subsystem of Model Exported from COBRA Toolbox (emilpaulitz/PCM), a genome-scale metabolic model of an organism or community that the file does not name: 12 reactions and 3 genes.

reaction | equation | compartment | EC | gene rule | PMID
pyridoxal-5'-phosphate phosphohydrolase | H2O, water + Pyridoxal phosphate + 0.393714 prot_Q8RYE9 -> Orthophosphate + 2 H+, proton + Pyridoxal | chloroplast | 3.1.3.74 | At2g33255 | -
pyridoxal-5'-phosphate phosphohydrolase (reversible) | Orthophosphate + 2 H+, proton + Pyridoxal + 0.393714 prot_Q8RYE9 -> H2O, water + Pyridoxal phosphate | chloroplast | 3.1.3.74 | At2g33255 | -
pyridoxamine-5'-phosphate:oxygen oxidoreductase (deaminating) | H2O, water + O2, oxygen + H+, proton + Pyridoxamine phosphate + 0.499798 prot_Q9LTX3 -> Pyridoxal phosphate + Hydrogen peroxide + Ammonia | chloroplast | 1.4.3.5 | At5g49970 | -
pyridoxamine:oxygen oxidoreductase (deaminating) | H2O, water + O2, oxygen + H+, proton + Pyridoxamine + 0.499798 prot_Q9LTX3 -> Hydrogen peroxide + Pyridoxal + Ammonia | chloroplast | 1.4.3.5 | At5g49970 | -
ATP:pyridoxal 5'-phosphotransferase | Adenosine 5-triphosphate + H+, proton + Pyridoxal + 0.447453 prot_standard -> Adenosine 5-diphosphate + Pyridoxal phosphate | chloroplast | 2.7.1.35 | - | -
pyridoxine:NADP+ 4-oxidoreductase (reversible) | Nicotinamide adenine dinucleotide phosphate - reduced + H+, proton + Pyridoxal + 0.756709 prot_Q56Y42 -> Nicotinamide adenine dinucleotide phosphate + Pyridoxine | chloroplast | 1.1.1.65 | At5g53580 | -
pyridoxine:NADP+ 4-oxidoreductase | Nicotinamide adenine dinucleotide phosphate + Pyridoxine + 3.7271 prot_Q56Y42 -> Nicotinamide adenine dinucleotide phosphate - reduced + H+, proton + Pyridoxal | chloroplast | 1.1.1.65 | At5g53580 | -
ATP:pyridoxine 5'-phosphotransferase | Adenosine 5-triphosphate + H+, proton + Pyridoxine + 0.447453 prot_standard -> Adenosine 5-diphosphate + Pyridoxine phosphate | chloroplast | 2.7.1.35 | - | -
pyridoxine 5'-phosphate:oxygen oxidoreductase | O2, oxygen + Pyridoxine phosphate + 0.499798 prot_Q9LTX3 -> Pyridoxal phosphate + Hydrogen peroxide | chloroplast | 1.4.3.5 | At5g49970 | -
pyridoxine-5'-phosphate phosphohydrolase | H2O, water + Pyridoxine phosphate + 0.447453 prot_standard -> Orthophosphate + 2 H+, proton + Pyridoxine | chloroplast | 3.1.3.74 | - | -
ATP:pyridoxal 5'-phosphotransferase | Adenosine 5-triphosphate + H+, proton + Pyridoxamine + 0.447453 prot_standard -> Adenosine 5-diphosphate + Pyridoxamine phosphate | chloroplast | 2.7.1.35 | - | -
pyridoxamine:oxygen oxidoreductase (deaminating) (reversible) | Hydrogen peroxide + Pyridoxal + Ammonia + 0.499798 prot_Q9LTX3 -> H2O, water + O2, oxygen + H+, proton + Pyridoxamine | chloroplast | 1.4.3.5 | At5g49970 | -

Subsystem: Vitamin B6 metabolism